One subsystem of Path2Models BMID000000141538, a genome-scale metabolic model of Marinobacter aquaeolei (strain ATCC 700491 / DSM 11845 / VT8): 1 reaction and 1 gene.
The model assigns no subsystems; reactions are grouped by the KEGG pathway of their KEGG reaction, so a group may be only a fragment of its pathway. Arrows are two-way because the pipeline did not curate directions.

1. R07687, EC 1.14.-.-
   2 H(+) + dioxygen + acene + 2 e(-) <-> Anthracene-9,10-dihydrodiol  (intracellular)
   Genes: Maqu_1895

Subsystem: Polycyclic aromatic hydrocarbon degradation